One subsystem of AGORA2 Escherichia coli 179550, a genome-scale metabolic model of Escherichia coli 179550, version 2.01: 3 reactions and 9 genes.

reaction | equation | compartment | EC | gene rule | PMID
Superoxide Dismutase | 2 H+ + 2 superoxide -> Hydrogen peroxide + O2 | cytosol | 1.15.1.1 | EC179550_RS23500 or (WP_000007283.1 or EC179550_RS11325) or EC179550_RS11275 or WP_001297064.1 or WP_001296937.1 | -
hydrogen peroxide reductase (thioredoxin) | Hydrogen peroxide + Reduced thioredoxin -> 2 H2O + Oxidized thioredoxin | cytosol | 1.11.1.7 | EC179550_RS22785 | -
Hydrogen-Peroxide:Hydrogen-Peroxide Oxidoreductase Ec:1.11.1.6 | 2 Hydrogen peroxide -> 2 H2O + O2 | cytosol | 1.11.1.6 | (EC179550_RS23710 or EC179550_RS11720) or (EC179550_RS11720 or EC179550_RS23710) | -

Genes: EC179550_RS23500, WP_000007283.1, EC179550_RS11325, EC179550_RS11275, WP_001297064.1, WP_001296937.1, EC179550_RS22785, EC179550_RS23710, EC179550_RS11720

Subsystem: ROS detoxification